Generic genome-scale metabolic model of Homo sapiens (QuantitativeBiology/ai-hackathon-humangem): Pool reactions (part 1 of 2)
Organism: Homo sapiens
48 reactions and 11 genes.

- 1-acylglycerol-VLDL pool + H2O => fatty acid-VLDL pool + glycerol in the cytosol. 1-acylglycerol acylhydrolase (EC 3.1.1.23), encoded by MGLL or ABHD12 or ABHD6. Rhea 34019; KEGG R01351.
- 0.5 fatty acid-chylomicron pool + 0.5 fatty acid-VLDL pool => fatty acid-uptake pool in the extracellular. fatty acid-uptake pool formation, no gene assigned.
- fatty acid-uptake pool => 0.0001 (10Z)-heptadecenoic acid + 0.0001 (11Z,14Z)-eicosadienoic acid + 0.0001 (11Z,14Z,17Z)-eicosatrienoic acid + 0.0001 (13Z)-eicosenoic acid + 0.0001 (13Z)-octadecenoic acid + 0.0001 (13Z,16Z)-docosadienoic acid + 0.0001 (4Z,7Z,10Z,13Z,16Z)-DPA + 0.0001 (6Z,9Z)-octadecadienoic acid + 0.0001 (6Z,9Z,12Z,15Z,18Z)-TPA + 0.0001 (6Z,9Z,12Z,15Z,18Z,21Z)-THA + 0.0001 (7Z)-octadecenoic acid + 0.0001 (7Z)-tetradecenoic acid + 0.0001 (9E)-tetradecenoic acid + 0.0001 (9Z,12Z,15Z,18Z)-TTA + 0.0001 (9Z,12Z,15Z,18Z,21Z)-TPA + 0.0001 10,13,16,19-docosatetraenoic acid + 0.0001 (10Z,13Z,16Z)-docosatrienoic acid + 0.0001 12,15,18,21-tetracosatetraenoic acid + 0.0001 13,16,19-docosatrienoic acid + 0.0001 7-palmitoleic acid + 0.0001 8,11-eicosadienoic acid + 0.0001 9-eicosenoic acid + 0.0001 9-heptadecylenic acid + 0.0001 adrenic acid + 0.0082 arachidonate + 0.0001 behenic acid + 0.0001 cerotic acid + 0.0001 cis-cetoleic acid + 0.0001 cis-erucic acid + 0.0001 cis-gondoic acid + 0.0001 cis-vaccenic acid + 0.0041 DHA + 0.002 dihomo-gamma-linolenate + 0.0001 DPA + 0.0001 eicosanoate + 0.0001 elaidate + 0.001 EPA + 0.0001 gamma-linolenate + 0.0001 heneicosanoic acid + 0.0001 lauric acid + 0.0001 lignocerate + 0.1535 linoleate + 0.0092 linolenate + 0.0001 margaric acid + 0.0001 mead acid + 0.0338 myristic acid + 0.0001 nervonic acid + 0.0001 nonadecylic acid + 0.3837 oleate + 0.0001 omega-3-arachidonic acid + 0.3015 palmitate + 0.0522 palmitolate + 0.0001 pentadecylic acid + 0.0001 physeteric acid + 0.046 stearate + 0.0001 stearidonic acid + 0.0001 tricosanoic acid + 0.0001 tridecylic acid + 0.0001 ximenic acid in the extracellular. (10Z)-heptadecenoic acid formation, no gene assigned.
- HDL => 20 cholesterol + 160 cholesterol-ester pool + HDL remnant in the extracellular. lipoprotein lipase (HDL) (EC 3.1.1.34), encoded by LPL.
- LDL => 680 cholesterol + 1515 cholesterol-ester pool + LDL remnant in the extracellular. lipoprotein lipase (LDL) (EC 3.1.1.34), encoded by LPL.
- 0.19 1,2-diacylglycerol-LD-TAG pool + 0.0014 1-acyl-PE pool + 0.0024 1-radyl-2-acyl-sn-glycero-3-phosphocholine + 0.0006 2-lysolecithin pool + 0.005 cholesterol + 0.34 cholesterol-ester pool + 0.0008 O-1-alk-1-enyl-2-acyl-sn-glycero-3-phosphoethanolamine + 0.0092 PC-LD pool + 0.0034 PE-LD pool + 0.0016 PI pool + 0.0002 PS-LD pool + 0.0004 SM pool + 0.44 TAG-LD pool + 0.005 fatty acid pool => lipid droplet in the cytosol. lipid droplet formation, encoded by PLIN3 or FITM1 or PLIN2 or PLIN1 or PLIN4 or BSCL2 or FITM2.
- 2 bile-PC pool + PC-LD pool + PE-LD pool => phospholipids extracellular pool in the extracellular. phospholipids extracellular pool formation, no gene assigned.
- fatty acid-LD-TG1 pool (liver tissue) => 0.0001 (10Z)-heptadecenoic acid + 0.0001 (11Z,14Z)-eicosadienoic acid + 0.0001 (11Z,14Z,17Z)-eicosatrienoic acid + 0.0001 (13Z)-eicosenoic acid + 0.0001 (13Z)-octadecenoic acid + 0.0001 (13Z,16Z)-docosadienoic acid + 0.0001 (4Z,7Z,10Z,13Z,16Z)-DPA + 0.0001 (6Z,9Z)-octadecadienoic acid + 0.0001 (6Z,9Z,12Z,15Z,18Z)-TPA + 0.0001 (6Z,9Z,12Z,15Z,18Z,21Z)-THA + 0.0001 (7Z)-octadecenoic acid + 0.0001 (7Z)-tetradecenoic acid + 0.0001 (9E)-tetradecenoic acid + 0.0001 (9Z,12Z,15Z,18Z)-TTA + 0.0001 (9Z,12Z,15Z,18Z,21Z)-TPA + 0.0001 10,13,16,19-docosatetraenoic acid + 0.0001 (10Z,13Z,16Z)-docosatrienoic acid + 0.0001 12,15,18,21-tetracosatetraenoic acid + 0.0001 13,16,19-docosatrienoic acid + 0.0001 7-palmitoleic acid + 0.0001 8,11-eicosadienoic acid + 0.0001 9-eicosenoic acid + 0.0001 9-heptadecylenic acid + 0.0001 adrenic acid + 0.0024 arachidonate + 0.0001 behenic acid + 0.0001 cerotic acid + 0.0001 cis-cetoleic acid + 0.0001 cis-erucic acid + 0.0001 cis-gondoic acid + 0.0208 cis-vaccenic acid + 0.0005 DHA + 0.0013 dihomo-gamma-linolenate + 0.0017 DPA + 0.0001 eicosanoate + 0.0001 elaidate + 0.0013 EPA + 0.0048 gamma-linolenate + 0.0001 heneicosanoic acid + 0.0001 lauric acid + 0.0001 lignocerate + 0.0741 linoleate + 0.0037 linolenate + 0.0001 margaric acid + 0.0001 mead acid + 0.0096 myristic acid + 0.0001 nervonic acid + 0.0001 nonadecylic acid + 0.122 oleate + 0.0001 omega-3-arachidonic acid + 0.64 palmitate + 0.0286 palmitolate + 0.0001 pentadecylic acid + 0.0001 physeteric acid + 0.082 stearate + 0.0028 stearidonic acid + 0.0001 tricosanoic acid + 0.0001 tridecylic acid + 0.0001 ximenic acid in the cytosol. (10Z)-heptadecenoic acid formation, no gene assigned. PMID 16137923.
- fatty acid-LD-PC pool (liver tissue) <=> 0.0005 (10Z)-heptadecenoic acid + 0.0005 (11Z,14Z)-eicosadienoic acid + 0.0005 (11Z,14Z,17Z)-eicosatrienoic acid + 0.0005 (13Z)-eicosenoic acid + 0.0005 (13Z)-octadecenoic acid + 0.0005 (13Z,16Z)-docosadienoic acid + 0.0039 (4Z,7Z,10Z,13Z,16Z)-DPA + 0.0005 (6Z,9Z)-octadecadienoic acid + 0.0005 (6Z,9Z,12Z,15Z,18Z)-TPA + 0.0005 (6Z,9Z,12Z,15Z,18Z,21Z)-THA + 0.0005 (7Z)-octadecenoic acid + 0.0005 (7Z)-tetradecenoic acid + 0.0005 (9E)-tetradecenoic acid + 0.0005 (9Z,12Z,15Z,18Z)-TTA + 0.0005 (9Z,12Z,15Z,18Z,21Z)-TPA + 0.0005 10,13,16,19-docosatetraenoic acid + 0.0005 (10Z,13Z,16Z)-docosatrienoic acid + 0.0005 12,15,18,21-tetracosatetraenoic acid + 0.0005 13,16,19-docosatrienoic acid + 0.0005 7-palmitoleic acid + 0.0005 8,11-eicosadienoic acid + 0.0005 9-eicosenoic acid + 0.0005 9-heptadecylenic acid + 0.0011 adrenic acid + 0.0709 arachidonate + 0.0005 behenic acid + 0.0005 cerotic acid + 0.0005 cis-cetoleic acid + 0.0005 cis-erucic acid + 0.0005 cis-gondoic acid + 0.0271 cis-vaccenic acid + 0.0252 DHA + 0.0228 dihomo-gamma-linolenate + 0.0056 DPA + 0.0005 eicosanoate + 0.0005 elaidate + 0.0109 EPA + 0.0036 gamma-linolenate + 0.0005 heneicosanoic acid + 0.0005 lauric acid + 0.0005 lignocerate + 0.2479 linoleate + 0.0047 linolenate + 0.0005 margaric acid + 0.0005 mead acid + 0.0054 myristic acid + 0.0005 nervonic acid + 0.0005 nonadecylic acid + 0.1143 oleate + 0.0178 omega-3-arachidonic acid + 0.2781 palmitate + 0.0105 palmitolate + 0.0005 pentadecylic acid + 0.0005 physeteric acid + 0.1271 stearate + 0.0026 stearidonic acid + 0.0005 tricosanoic acid + 0.0005 tridecylic acid + 0.0005 ximenic acid in the cytosol. (10Z)-heptadecenoic acid formation, no gene assigned. PMID 16137923.
- fatty acid-LD-SM pool (liver tissue) <=> 0.002 (10Z)-heptadecenoic acid + 0.002 (11Z,14Z)-eicosadienoic acid + 0.002 (11Z,14Z,17Z)-eicosatrienoic acid + 0.002 (13Z)-eicosenoic acid + 0.002 (13Z)-octadecenoic acid + 0.002 (13Z,16Z)-docosadienoic acid + 0.002 (4Z,7Z,10Z,13Z,16Z)-DPA + 0.002 (6Z,9Z)-octadecadienoic acid + 0.002 (6Z,9Z,12Z,15Z,18Z)-TPA + 0.002 (6Z,9Z,12Z,15Z,18Z,21Z)-THA + 0.002 (7Z)-octadecenoic acid + 0.002 (7Z)-tetradecenoic acid + 0.002 (9E)-tetradecenoic acid + 0.002 (9Z,12Z,15Z,18Z)-TTA + 0.002 (9Z,12Z,15Z,18Z,21Z)-TPA + 0.002 10,13,16,19-docosatetraenoic acid + 0.002 (10Z,13Z,16Z)-docosatrienoic acid + 0.002 12,15,18,21-tetracosatetraenoic acid + 0.002 13,16,19-docosatrienoic acid + 0.002 7-palmitoleic acid + 0.002 8,11-eicosadienoic acid + 0.002 9-eicosenoic acid + 0.002 9-heptadecylenic acid + 0.002 adrenic acid + 0.0136 arachidonate + 0.002 behenic acid + 0.002 cerotic acid + 0.002 cis-cetoleic acid + 0.002 cis-erucic acid + 0.002 cis-gondoic acid + 0.0453 cis-vaccenic acid + 0.003 DHA + 0.002 dihomo-gamma-linolenate + 0.002 DPA + 0.002 eicosanoate + 0.002 elaidate + 0.0068 EPA + 0.002 gamma-linolenate + 0.002 heneicosanoic acid + 0.002 lauric acid + 0.002 lignocerate + 0.025 linoleate + 0.0075 linolenate + 0.002 margaric acid + 0.002 mead acid + 0.011 myristic acid + 0.002 nervonic acid + 0.002 nonadecylic acid + 0.061 oleate + 0.002 omega-3-arachidonic acid + 0.557 palmitate + 0.0358 palmitolate + 0.002 pentadecylic acid + 0.002 physeteric acid + 0.138 stearate + 0.002 stearidonic acid + 0.002 tricosanoic acid + 0.002 tridecylic acid + 0.002 ximenic acid in the cytosol. (10Z)-heptadecenoic acid formation, no gene assigned. PMID 16137923.
- fatty acid pool <=> 0.0004 (10Z)-heptadecenoic acid + 0.0004 (11Z,14Z)-eicosadienoic acid + 0.0004 (11Z,14Z,17Z)-eicosatrienoic acid + 0.0004 (13Z)-eicosenoic acid + 0.0004 (13Z)-octadecenoic acid + 0.0004 (13Z,16Z)-docosadienoic acid + 0.0038 (4Z,7Z,10Z,13Z,16Z)-DPA + 0.0004 (6Z,9Z)-octadecadienoic acid + 0.0004 (6Z,9Z,12Z,15Z,18Z)-TPA + 0.0004 (6Z,9Z,12Z,15Z,18Z,21Z)-THA + 0.0004 (7Z)-octadecenoic acid + 0.0004 (7Z)-tetradecenoic acid + 0.0004 (9E)-tetradecenoic acid + 0.0004 (9Z,12Z,15Z,18Z)-TTA + 0.0004 (9Z,12Z,15Z,18Z,21Z)-TPA + 0.0004 10,13,16,19-docosatetraenoic acid + 0.0004 (10Z,13Z,16Z)-docosatrienoic acid + 0.0004 12,15,18,21-tetracosatetraenoic acid + 0.0004 13,16,19-docosatrienoic acid + 0.0004 7-palmitoleic acid + 0.0004 8,11-eicosadienoic acid + 0.0004 9-eicosenoic acid + 0.0004 9-heptadecylenic acid + 0.0014 adrenic acid + 0.1083 arachidonate + 0.0004 behenic acid + 0.0004 cerotic acid + 0.0004 cis-cetoleic acid + 0.0004 cis-erucic acid + 0.0004 cis-gondoic acid + 0.025 cis-vaccenic acid + 0.0278 DHA + 0.0215 dihomo-gamma-linolenate + 0.0059 DPA + 0.0004 eicosanoate + 0.0004 elaidate + 0.0116 EPA + 0.0029 gamma-linolenate + 0.0004 heneicosanoic acid + 0.0004 lauric acid + 0.0004 lignocerate + 0.1915 linoleate + 0.0084 linolenate + 0.0004 margaric acid + 0.0004 mead acid + 0.0133 myristic acid + 0.0004 nervonic acid + 0.0004 nonadecylic acid + 0.1545 oleate + 0.0115 omega-3-arachidonic acid + 0.222 palmitate + 0.0219 palmitolate + 0.0004 pentadecylic acid + 0.0004 physeteric acid + 0.1498 stearate + 0.0025 stearidonic acid + 0.0004 tricosanoic acid + 0.0004 tridecylic acid + 0.0004 ximenic acid in the cytosol. Fatty acid pool formation and breakdown, no gene assigned.
- fatty acid-LD-TG2 pool (liver tissue) => 0.0001 (10Z)-heptadecenoic acid + 0.0001 (11Z,14Z)-eicosadienoic acid + 0.0001 (11Z,14Z,17Z)-eicosatrienoic acid + 0.0001 (13Z)-eicosenoic acid + 0.0001 (13Z)-octadecenoic acid + 0.0001 (13Z,16Z)-docosadienoic acid + 0.0016 (4Z,7Z,10Z,13Z,16Z)-DPA + 0.0001 (6Z,9Z)-octadecadienoic acid + 0.0001 (6Z,9Z,12Z,15Z,18Z)-TPA + 0.0001 (6Z,9Z,12Z,15Z,18Z,21Z)-THA + 0.0001 (7Z)-octadecenoic acid + 0.0001 (7Z)-tetradecenoic acid + 0.0001 (9E)-tetradecenoic acid + 0.0001 (9Z,12Z,15Z,18Z)-TTA + 0.0001 (9Z,12Z,15Z,18Z,21Z)-TPA + 0.0001 10,13,16,19-docosatetraenoic acid + 0.0001 (10Z,13Z,16Z)-docosatrienoic acid + 0.0001 12,15,18,21-tetracosatetraenoic acid + 0.0001 13,16,19-docosatrienoic acid + 0.0001 7-palmitoleic acid + 0.0001 8,11-eicosadienoic acid + 0.0001 9-eicosenoic acid + 0.0001 9-heptadecylenic acid + 0.0032 adrenic acid + 0.0521 arachidonate + 0.0001 behenic acid + 0.0001 cerotic acid + 0.0001 cis-cetoleic acid + 0.0001 cis-erucic acid + 0.0001 cis-gondoic acid + 0.0217 cis-vaccenic acid + 0.0081 DHA + 0.0023 dihomo-gamma-linolenate + 0.0018 DPA + 0.0001 eicosanoate + 0.0001 elaidate + 0.0003 EPA + 0.003 gamma-linolenate + 0.0001 heneicosanoic acid + 0.0001 lauric acid + 0.0001 lignocerate + 0.281 linoleate + 0.0119 linolenate + 0.0001 margaric acid + 0.0001 mead acid + 0.0024 myristic acid + 0.0001 nervonic acid + 0.0001 nonadecylic acid + 0.4226 oleate + 0.0001 omega-3-arachidonic acid + 0.12 palmitate + 0.0229 palmitolate + 0.0001 pentadecylic acid + 0.0001 physeteric acid + 0.0384 stearate + 0.0025 stearidonic acid + 0.0001 tricosanoic acid + 0.0001 tridecylic acid + 0.0001 ximenic acid in the cytosol. (10Z)-heptadecenoic acid formation, no gene assigned. PMID 16137923.
- fatty acid-LD-TG3 pool (liver tissue) => 0.0001 (10Z)-heptadecenoic acid + 0.0001 (11Z,14Z)-eicosadienoic acid + 0.0001 (11Z,14Z,17Z)-eicosatrienoic acid + 0.0001 (13Z)-eicosenoic acid + 0.0001 (13Z)-octadecenoic acid + 0.0001 (13Z,16Z)-docosadienoic acid + 0.0011 (4Z,7Z,10Z,13Z,16Z)-DPA + 0.0001 (6Z,9Z)-octadecadienoic acid + 0.0001 (6Z,9Z,12Z,15Z,18Z)-TPA + 0.0001 (6Z,9Z,12Z,15Z,18Z,21Z)-THA + 0.0001 (7Z)-octadecenoic acid + 0.0001 (7Z)-tetradecenoic acid + 0.0001 (9E)-tetradecenoic acid + 0.0001 (9Z,12Z,15Z,18Z)-TTA + 0.0001 (9Z,12Z,15Z,18Z,21Z)-TPA + 0.0001 10,13,16,19-docosatetraenoic acid + 0.0001 (10Z,13Z,16Z)-docosatrienoic acid + 0.0001 12,15,18,21-tetracosatetraenoic acid + 0.0001 13,16,19-docosatrienoic acid + 0.0001 7-palmitoleic acid + 0.0001 8,11-eicosadienoic acid + 0.0001 9-eicosenoic acid + 0.0001 9-heptadecylenic acid + 0.0022 adrenic acid + 0.0264 arachidonate + 0.0001 behenic acid + 0.0001 cerotic acid + 0.0001 cis-cetoleic acid + 0.0001 cis-erucic acid + 0.0001 cis-gondoic acid + 0.0194 cis-vaccenic acid + 0.0221 DHA + 0.0141 dihomo-gamma-linolenate + 0.0038 DPA + 0.0001 eicosanoate + 0.0001 elaidate + 0.0035 EPA + 0.0081 gamma-linolenate + 0.0001 heneicosanoic acid + 0.0001 lauric acid + 0.0001 lignocerate + 0.278 linoleate + 0.0023 linolenate + 0.0001 margaric acid + 0.0001 mead acid + 0.003 myristic acid + 0.0001 nervonic acid + 0.0001 nonadecylic acid + 0.4519 oleate + 0.0001 omega-3-arachidonic acid + 0.0849 palmitate + 0.014 palmitolate + 0.0001 pentadecylic acid + 0.0001 physeteric acid + 0.0584 stearate + 0.0026 stearidonic acid + 0.0001 tricosanoic acid + 0.0001 tridecylic acid + 0.0001 ximenic acid in the cytosol. (10Z)-heptadecenoic acid formation, no gene assigned. PMID 16137923.
- fatty acid-LD-PE pool (liver tissue) => 0.0005 (10Z)-heptadecenoic acid + 0.0005 (11Z,14Z)-eicosadienoic acid + 0.0005 (11Z,14Z,17Z)-eicosatrienoic acid + 0.0005 (13Z)-eicosenoic acid + 0.0005 (13Z)-octadecenoic acid + 0.0005 (13Z,16Z)-docosadienoic acid + 0.0052 (4Z,7Z,10Z,13Z,16Z)-DPA + 0.0005 (6Z,9Z)-octadecadienoic acid + 0.0005 (6Z,9Z,12Z,15Z,18Z)-TPA + 0.0005 (6Z,9Z,12Z,15Z,18Z,21Z)-THA + 0.0005 (7Z)-octadecenoic acid + 0.0005 (7Z)-tetradecenoic acid + 0.0005 (9E)-tetradecenoic acid + 0.0005 (9Z,12Z,15Z,18Z)-TTA + 0.0005 (9Z,12Z,15Z,18Z,21Z)-TPA + 0.0005 10,13,16,19-docosatetraenoic acid + 0.0005 (10Z,13Z,16Z)-docosatrienoic acid + 0.0005 12,15,18,21-tetracosatetraenoic acid + 0.0005 13,16,19-docosatrienoic acid + 0.0005 7-palmitoleic acid + 0.0005 8,11-eicosadienoic acid + 0.0005 9-eicosenoic acid + 0.0005 9-heptadecylenic acid + 0.0007 adrenic acid + 0.2125 arachidonate + 0.0005 behenic acid + 0.0005 cerotic acid + 0.0005 cis-cetoleic acid + 0.0005 cis-erucic acid + 0.0005 cis-gondoic acid + 0.0285 cis-vaccenic acid + 0.0459 DHA + 0.0411 dihomo-gamma-linolenate + 0.0067 DPA + 0.0005 eicosanoate + 0.0005 elaidate + 0.0221 EPA + 0.0011 gamma-linolenate + 0.0005 heneicosanoic acid + 0.0005 lauric acid + 0.0005 lignocerate + 0.1312 linoleate + 0.0166 linolenate + 0.0005 margaric acid + 0.0005 mead acid + 0.0319 myristic acid + 0.0005 nervonic acid + 0.0005 nonadecylic acid + 0.0619 oleate + 0.0163 omega-3-arachidonic acid + 0.1243 palmitate + 0.0327 palmitolate + 0.0005 pentadecylic acid + 0.0005 physeteric acid + 0.1983 stearate + 0.0025 stearidonic acid + 0.0005 tricosanoic acid + 0.0005 tridecylic acid + 0.0005 ximenic acid in the cytosol. (10Z)-heptadecenoic acid formation, no gene assigned. PMID 16137923.
- fatty acid-LD-PS pool (liver tissue) => 0.0005 (10Z)-heptadecenoic acid + 0.0005 (11Z,14Z)-eicosadienoic acid + 0.0005 (11Z,14Z,17Z)-eicosatrienoic acid + 0.0005 (13Z)-eicosenoic acid + 0.0005 (13Z)-octadecenoic acid + 0.0005 (13Z,16Z)-docosadienoic acid + 0.0055 (4Z,7Z,10Z,13Z,16Z)-DPA + 0.0005 (6Z,9Z)-octadecadienoic acid + 0.0005 (6Z,9Z,12Z,15Z,18Z)-TPA + 0.0005 (6Z,9Z,12Z,15Z,18Z,21Z)-THA + 0.0005 (7Z)-octadecenoic acid + 0.0005 (7Z)-tetradecenoic acid + 0.0005 (9E)-tetradecenoic acid + 0.0005 (9Z,12Z,15Z,18Z)-TTA + 0.0005 (9Z,12Z,15Z,18Z,21Z)-TPA + 0.0005 10,13,16,19-docosatetraenoic acid + 0.0005 (10Z,13Z,16Z)-docosatrienoic acid + 0.0005 12,15,18,21-tetracosatetraenoic acid + 0.0005 13,16,19-docosatrienoic acid + 0.0005 7-palmitoleic acid + 0.0005 8,11-eicosadienoic acid + 0.0005 9-eicosenoic acid + 0.0005 9-heptadecylenic acid + 0.0043 adrenic acid + 0.2005 arachidonate + 0.0005 behenic acid + 0.0005 cerotic acid + 0.0005 cis-cetoleic acid + 0.0005 cis-erucic acid + 0.0005 cis-gondoic acid + 0.0131 cis-vaccenic acid + 0.0931 DHA + 0.0089 dihomo-gamma-linolenate + 0.0329 DPA + 0.0005 eicosanoate + 0.0005 elaidate + 0.0286 EPA + 0.0011 gamma-linolenate + 0.0005 heneicosanoic acid + 0.0005 lauric acid + 0.0005 lignocerate + 0.0177 linoleate + 0.0035 linolenate + 0.0005 margaric acid + 0.0005 mead acid + 0.0055 myristic acid + 0.0005 nervonic acid + 0.0005 nonadecylic acid + 0.0323 oleate + 0.0174 omega-3-arachidonic acid + 0.0337 palmitate + 0.0058 palmitolate + 0.0005 pentadecylic acid + 0.0005 physeteric acid + 0.4731 stearate + 0.0025 stearidonic acid + 0.0005 tricosanoic acid + 0.0005 tridecylic acid + 0.0005 ximenic acid in the cytosol. (10Z)-heptadecenoic acid formation, no gene assigned. PMID 16137923.
- fatty acid-LD-PI pool (liver tissue) => 0.0005 (10Z)-heptadecenoic acid + 0.0005 (11Z,14Z)-eicosadienoic acid + 0.0005 (11Z,14Z,17Z)-eicosatrienoic acid + 0.0005 (13Z)-eicosenoic acid + 0.0005 (13Z)-octadecenoic acid + 0.0005 (13Z,16Z)-docosadienoic acid + 0.0124 (4Z,7Z,10Z,13Z,16Z)-DPA + 0.0005 (6Z,9Z)-octadecadienoic acid + 0.0005 (6Z,9Z,12Z,15Z,18Z)-TPA + 0.0005 (6Z,9Z,12Z,15Z,18Z,21Z)-THA + 0.0005 (7Z)-octadecenoic acid + 0.0005 (7Z)-tetradecenoic acid + 0.0005 (9E)-tetradecenoic acid + 0.0005 (9Z,12Z,15Z,18Z)-TTA + 0.0005 (9Z,12Z,15Z,18Z,21Z)-TPA + 0.0005 10,13,16,19-docosatetraenoic acid + 0.0005 (10Z,13Z,16Z)-docosatrienoic acid + 0.0005 12,15,18,21-tetracosatetraenoic acid + 0.0005 13,16,19-docosatrienoic acid + 0.0005 7-palmitoleic acid + 0.0005 8,11-eicosadienoic acid + 0.0005 9-eicosenoic acid + 0.0005 9-heptadecylenic acid + 0.0031 adrenic acid + 0.2118 arachidonate + 0.0005 behenic acid + 0.0005 cerotic acid + 0.0005 cis-cetoleic acid + 0.0005 cis-erucic acid + 0.0005 cis-gondoic acid + 0.0266 cis-vaccenic acid + 0.0269 DHA + 0.0228 dihomo-gamma-linolenate + 0.0101 DPA + 0.0005 eicosanoate + 0.0005 elaidate + 0.0043 EPA + 0.0012 gamma-linolenate + 0.0005 heneicosanoic acid + 0.0005 lauric acid + 0.0005 lignocerate + 0.0678 linoleate + 0.0019 linolenate + 0.0005 margaric acid + 0.0005 mead acid + 0.0056 myristic acid + 0.0005 nervonic acid + 0.0005 nonadecylic acid + 0.136 oleate + 0.0179 omega-3-arachidonic acid + 0.0678 palmitate + 0.0053 palmitolate + 0.0005 pentadecylic acid + 0.0005 physeteric acid + 0.3553 stearate + 0.0027 stearidonic acid + 0.0005 tricosanoic acid + 0.0005 tridecylic acid + 0.0005 ximenic acid in the cytosol. (10Z)-heptadecenoic acid formation, no gene assigned. PMID 16137923.
- 4(R)-hydroxy-dodec-(6Z)-enoate + CoA => (2E)-dodecenoyl-CoA + H+ + O2 in the mitochondria. (2E)-dodecenoyl-CoA formation, no gene assigned. MetaNetX MNXR205254.
- 4(S)-hydroxy-dodec-(6Z)-enoate + CoA => (2E)-dodecenoyl-CoA + H+ + O2 in the mitochondria. (2E)-dodecenoyl-CoA formation, no gene assigned. MetaNetX MNXR205258.
- HDL remnant => 2 apoA1 + 30 H+ + 90 PC-LD pool + 25 PE-LD pool + 30 PS-LD pool + 75 SM pool in the lysosome. apoA1 formation, no gene assigned.
- 2 apoA1 + 20 cholesterol + 160 cholesterol-ester pool + 30 H+ + 90 PC-LD pool + 25 PE-LD pool + 30 PS-LD pool + 75 SM pool => HDL in the endoplasmic reticulum. HDL formation, no gene assigned.
- LDL remnant => 25 2-lysolecithin pool + apoB100 + 110 CDP-diacylglycerol-LD-PI pool + 220 H+ + 425 PC-LD pool + 30 PE-LD pool + 160 SM pool in the lysosome. 2-lysolecithin pool formation, no gene assigned.
- 25 2-lysolecithin pool + apoB100 + 110 CDP-diacylglycerol-LD-PI pool + 680 cholesterol + 1515 cholesterol-ester pool + 220 H+ + 425 PC-LD pool + 30 PE-LD pool + 160 SM pool => LDL in the endoplasmic reticulum. LDL formation, no gene assigned.
- VLDL remnant => 165 2-lysolecithin pool + apoB100 + 7 apoE + 500 cholesterol + 1645 cholesterol-ester pool + H+ + 2165 PC-LD pool + 185 PE-LD pool + PI pool + 755 SM pool in the lysosome. 2-lysolecithin pool formation, no gene assigned.
- cholesterol-ester pool <=> 0.0004 cholesterol-ester-10,13,16,19-docosa + 0.0004 cholesterol-ester-10,13,16-docosa + 0.0004 cholesterol-ester-10-hepta + 0.0004 cholesterol-ester-11,14,17-eico + 0.0004 cholesterol-ester-11,14-eicosa + 0.0004 cholesterol-ester-11-docose + 0.0004 cholesterol-ester-11-eico + 0.0004 cholesterol-ester-12,15,18,21-tetracosa + 0.0004 cholesterol-ester-13,16,19-doco + 0.0004 cholesterol-ester-13,16-docosa + 0.0004 cholesterol-ester-13-docose + 0.0004 cholesterol-ester-13-eicose + 0.0004 cholesterol-ester-13-octade + 0.0004 cholesterol-ester-15-tetra + 0.0278 cholesterol-ester-4,7,10,13,16,19-doco + 0.0038 cholesterol-ester-4,7,10,13,16-docosa + 0.0116 cholesteryl (5Z,8Z,11Z,14Z,17Z)-eicosapentaenoate + 0.0004 cholesterol-ester-5,8,11-eico + 0.0004 cholesterol-ester-5-tetra + 0.0004 cholesterol-ester-6,9,12,15,18,21-tetra + 0.0004 cholesterol-ester-6,9,12,15,18-tetraco + 0.0025 cholesterol-ester-6,9,12,15-octa + 0.0004 cholesterol-ester-6,9-octa + 0.0059 cholesterol-ester-7,10,13,16,19-docosa + 0.0014 cholesterol-ester-7,10,13,16-docosa + 0.0004 cholesterol-ester-7-hexa + 0.0004 cholesterol-ester-7-octade + 0.0004 cholesterol-ester-7-tetrade + 0.0115 cholesterol-ester-8,11,14,17-eico + 0.0004 cholesterol-ester-8,11-eico + 0.0004 cholesterol-ester-9,12,15,18,21-tetra + 0.0004 cholesterol-ester-9,12,15,18-tetraco + 0.0004 cholesterol-ester-9-eicose + 0.0004 cholesterol-ester-9-heptade + 0.0004 cholesterol-ester-9-octa + 0.0004 cholesterol-ester-9-tetrade + 0.1083 cholesterol-ester-arach + 0.025 cholesterol-ester-cis-vac + 0.0215 cholesterol-ester-dihomo-gamma + 0.0004 cholesterol-ester-docosa + 0.0004 cholesterol-ester-eico + 0.0029 cholesterol-ester-gamma-lin + 0.0004 cholesterol-ester-heneico + 0.0004 cholesterol-ester-hepta + 0.0004 cholesterol-ester-hexacosa + 0.0004 cholesterol-ester-hexecose + 0.0004 cholesterol-ester-laur + 0.1915 cholesterol-ester-lin + 0.0084 cholesterol-ester-linolen + 0.0133 cholesterol-ester-myrist + 0.0004 cholesterol-ester-nanode + 0.1545 cholesterol-ester-ol + 0.222 cholesterol-ester-palm + 0.0219 cholesterol-ester-palmn + 0.0004 cholesterol-ester-penta + 0.1498 cholesterol-ester-stea + 0.0004 cholesterol-ester-tetraco + 0.0004 cholesterol-ester-trico + 0.0004 cholesterol-ester-tridec in the lysosome. cholesterol-ester pool formation and breakdown, no gene assigned.
- 165 2-lysolecithin pool + apoB100 + 7 apoE + 500 cholesterol + 1645 cholesterol-ester pool + H+ + 2165 PC-LD pool + 185 PE-LD pool + PI pool + 755 SM pool + 10385 TAG-VLDL pool => VLDL in the endoplasmic reticulum. VLDL formation, no gene assigned.
- chylomicron remnant => 2-lysolecithin pool + apoB48 + apoE + 2 cholesterol + 3 cholesterol-ester pool + 2 H+ + PC-LD pool + PE-LD pool + PI pool + PS-LD pool + SM pool + 90 TAG-chylomicron pool in the lysosome. 2-lysolecithin pool formation, no gene assigned.
- fatty acid-LD-PC pool (liver tissue) => 0.0005 (10Z)-heptadecenoic acid + 0.0005 (11Z,14Z)-eicosadienoic acid + 0.0005 (11Z,14Z,17Z)-eicosatrienoic acid + 0.0005 (13Z)-eicosenoic acid + 0.0005 (13Z)-octadecenoic acid + 0.0005 (13Z,16Z)-docosadienoic acid + 0.0039 (4Z,7Z,10Z,13Z,16Z)-DPA + 0.0005 (6Z,9Z)-octadecadienoic acid + 0.0005 (6Z,9Z,12Z,15Z,18Z)-TPA + 0.0005 (6Z,9Z,12Z,15Z,18Z,21Z)-THA + 0.0005 (7Z)-octadecenoic acid + 0.0005 (7Z)-tetradecenoic acid + 0.0005 (9E)-tetradecenoic acid + 0.0005 (9Z,12Z,15Z,18Z)-TTA + 0.0005 (9Z,12Z,15Z,18Z,21Z)-TPA + 0.0005 10,13,16,19-docosatetraenoic acid + 0.0005 (10Z,13Z,16Z)-docosatrienoic acid + 0.0005 12,15,18,21-tetracosatetraenoic acid + 0.0005 13,16,19-docosatrienoic acid + 0.0005 7-palmitoleic acid + 0.0005 8,11-eicosadienoic acid + 0.0005 9-eicosenoic acid + 0.0005 9-heptadecylenic acid + 0.0011 adrenic acid + 0.0709 arachidonate + 0.0005 behenic acid + 0.0005 cerotic acid + 0.0005 cis-cetoleic acid + 0.0005 cis-erucic acid + 0.0005 cis-gondoic acid + 0.0271 cis-vaccenic acid + 0.0252 DHA + 0.0228 dihomo-gamma-linolenate + 0.0056 DPA + 0.0005 eicosanoate + 0.0005 elaidate + 0.0109 EPA + 0.0036 gamma-linolenate + 0.0005 heneicosanoic acid + 0.0005 lauric acid + 0.0005 lignocerate + 0.2479 linoleate + 0.0047 linolenate + 0.0005 margaric acid + 0.0005 mead acid + 0.0054 myristic acid + 0.0005 nervonic acid + 0.0005 nonadecylic acid + 0.1143 oleate + 0.0178 omega-3-arachidonic acid + 0.2781 palmitate + 0.0105 palmitolate + 0.0005 pentadecylic acid + 0.0005 physeteric acid + 0.1271 stearate + 0.0026 stearidonic acid + 0.0005 tricosanoic acid + 0.0005 tridecylic acid + 0.0005 ximenic acid in the endoplasmic reticulum. (10Z)-heptadecenoic acid formation, no gene assigned. PMID 16137923.
- fatty acid pool <=> 0.0004 (10Z)-heptadecenoic acid + 0.0004 (11Z,14Z)-eicosadienoic acid + 0.0004 (11Z,14Z,17Z)-eicosatrienoic acid + 0.0004 (13Z)-eicosenoic acid + 0.0004 (13Z)-octadecenoic acid + 0.0004 (13Z,16Z)-docosadienoic acid + 0.0038 (4Z,7Z,10Z,13Z,16Z)-DPA + 0.0004 (6Z,9Z)-octadecadienoic acid + 0.0004 (6Z,9Z,12Z,15Z,18Z)-TPA + 0.0004 (6Z,9Z,12Z,15Z,18Z,21Z)-THA + 0.0004 (7Z)-octadecenoic acid + 0.0004 (7Z)-tetradecenoic acid + 0.0004 (9E)-tetradecenoic acid + 0.0004 (9Z,12Z,15Z,18Z)-TTA + 0.0004 (9Z,12Z,15Z,18Z,21Z)-TPA + 0.0004 10,13,16,19-docosatetraenoic acid + 0.0004 (10Z,13Z,16Z)-docosatrienoic acid + 0.0004 12,15,18,21-tetracosatetraenoic acid + 0.0004 13,16,19-docosatrienoic acid + 0.0004 7-palmitoleic acid + 0.0004 8,11-eicosadienoic acid + 0.0004 9-eicosenoic acid + 0.0004 9-heptadecylenic acid + 0.0014 adrenic acid + 0.1083 arachidonate + 0.0004 behenic acid + 0.0004 cerotic acid + 0.0004 cis-cetoleic acid + 0.0004 cis-erucic acid + 0.0004 cis-gondoic acid + 0.025 cis-vaccenic acid + 0.0278 DHA + 0.0215 dihomo-gamma-linolenate + 0.0059 DPA + 0.0004 eicosanoate + 0.0004 elaidate + 0.0116 EPA + 0.0029 gamma-linolenate + 0.0004 heneicosanoic acid + 0.0004 lauric acid + 0.0004 lignocerate + 0.1915 linoleate + 0.0084 linolenate + 0.0004 margaric acid + 0.0004 mead acid + 0.0133 myristic acid + 0.0004 nervonic acid + 0.0004 nonadecylic acid + 0.1545 oleate + 0.0115 omega-3-arachidonic acid + 0.222 palmitate + 0.0219 palmitolate + 0.0004 pentadecylic acid + 0.0004 physeteric acid + 0.1498 stearate + 0.0025 stearidonic acid + 0.0004 tricosanoic acid + 0.0004 tridecylic acid + 0.0004 ximenic acid in the endoplasmic reticulum. Fatty acid pool formation and breakdown, no gene assigned.
- TAG-extraction => 0.5 TAG-chylomicron pool + 0.5 TAG-VLDL pool in the extracellular. TAG-chylomicron pool formation, no gene assigned.
- 1-acylglycerol-3P pool <=> 0.0004 1-acylglycerol-3P-10,13,16,19-doco + 0.0004 1-acylglycerol-3P-10,13,16-docosa + 0.0004 1-acylglycerol-3P-10-heptade + 0.0004 1-acylglycerol-3P-11,14,17-eico + 0.0004 1-acylglycerol-3P-11,14-eicosa + 0.0004 1-acylglycerol-3P-11-docose + 0.0004 1-acylglycerol-3P-11-eico + 0.0004 1-acylglycerol-3P-12,15,18,21-tetra + 0.0004 1-acylglycerol-3P-13,16,19-doco + 0.0004 1-acylglycerol-3P-13,16-docosa + 0.0004 1-acylglycerol-3P-13-docose + 0.0004 1-acylglycerol-3P-13-eicose + 0.0004 1-acylglycerol-3P-13-octade + 0.0004 1-acylglycerol-3P-15-tetra + 0.0278 1-acylglycerol-3P-4,7,10,13,16,19-doco + 0.0038 1-acylglycerol-3P-4,7,10,13,16-docosa + 0.0116 1-acylglycerol-3P-5,8,11,14,17-eico + 0.0004 1-acylglycerol-3P-5,8,11-eico + 0.0004 1-acylglycerol-3P-5-tetrade + 0.0004 1-acylglycerol-3P-6,9,12,15,18,21-tetra + 0.0004 1-acylglycerol-3P-6,9,12,15,18-tetraco + 0.0025 1-acylglycerol-3P-6,9,12,15-octa + 0.0004 1-acylglycerol-3P-6,9-octa + 0.0059 1-acylglycerol-3P-7,10,13,16,19-docosa + 0.0014 1-acylglycerol-3P-7,10,13,16-docosa + 0.0004 1-acylglycerol-3P-7-hexade + 0.0004 1-acylglycerol-3P-7-octade + 0.0004 1-acylglycerol-3P-7-tetrade + 0.0115 1-acylglycerol-3P-8,11,14,17-eico + 0.0004 1-acylglycerol-3P-8,11-eico + 0.0004 1-acylglycerol-3P-9,12,15,18,21-tetra + 0.0004 1-acylglycerol-3P-9,12,15,18-tetraco + 0.0004 1-acylglycerol-3P-9-eicose + 0.0004 1-acylglycerol-3P-9-heptade + 0.0004 1-acylglycerol-3P-9-octade + 0.0004 1-acylglycerol-3P-9-tetrade + 0.1083 1-acylglycerol-3P-arach + 0.025 1-acylglycerol-3P-cis-vac + 0.0215 1-acylglycerol-3P-dihomo-gamma + 0.0004 1-acylglycerol-3P-docosa + 0.0004 1-acylglycerol-3P-eico + 0.0029 1-acylglycerol-3P-gamma-lin + 0.0004 1-acylglycerol-3P-heneico + 0.0004 1-acylglycerol-3P-heptade + 0.0004 1-acylglycerol-3P-hexacosa + 0.0004 1-acylglycerol-3P-hexecose + 0.0004 1-acylglycerol-3P-laur + 0.1915 1-acylglycerol-3P-lin + 0.0084 1-acylglycerol-3P-linolen + 0.0133 1-acylglycerol-3P-myrist + 0.0004 1-acylglycerol-3P-nanode + 0.1545 1-acylglycerol-3P-ol + 0.222 1-acylglycerol-3P-palm + 0.0219 1-acylglycerol-3P-palmn + 0.0004 1-acylglycerol-3P-pentade + 0.1498 1-acylglycerol-3P-stea + 0.0004 1-acylglycerol-3P-tetraco + 0.0004 1-acylglycerol-3P-trico + 0.0004 1-acylglycerol-3P-tridec in the cytosol. 1-acylglycerol-3-phosphate pool formation and breakdown, no gene assigned.
- 0.0001 1-acylglycerol-3P-10,13,16,19-doco + 0.0001 1-acylglycerol-3P-10,13,16-docosa + 0.0001 1-acylglycerol-3P-10-heptade + 0.0001 1-acylglycerol-3P-11,14,17-eico + 0.0001 1-acylglycerol-3P-11,14-eicosa + 0.0001 1-acylglycerol-3P-11-docose + 0.0001 1-acylglycerol-3P-11-eico + 0.0001 1-acylglycerol-3P-12,15,18,21-tetra + 0.0001 1-acylglycerol-3P-13,16,19-doco + 0.0001 1-acylglycerol-3P-13,16-docosa + 0.0001 1-acylglycerol-3P-13-docose + 0.0001 1-acylglycerol-3P-13-eicose + 0.0001 1-acylglycerol-3P-13-octade + 0.0001 1-acylglycerol-3P-15-tetra + 0.0005 1-acylglycerol-3P-4,7,10,13,16,19-doco + 0.0001 1-acylglycerol-3P-4,7,10,13,16-docosa + 0.0013 1-acylglycerol-3P-5,8,11,14,17-eico + 0.0001 1-acylglycerol-3P-5,8,11-eico + 0.0001 1-acylglycerol-3P-5-tetrade + 0.0001 1-acylglycerol-3P-6,9,12,15,18,21-tetra + 0.0001 1-acylglycerol-3P-6,9,12,15,18-tetraco + 0.0028 1-acylglycerol-3P-6,9,12,15-octa + 0.0001 1-acylglycerol-3P-6,9-octa + 0.0017 1-acylglycerol-3P-7,10,13,16,19-docosa + 0.0001 1-acylglycerol-3P-7,10,13,16-docosa + 0.0286 1-acylglycerol-3P-7-hexade + 0.0001 1-acylglycerol-3P-7-octade + 0.0001 1-acylglycerol-3P-7-tetrade + 0.0001 1-acylglycerol-3P-8,11,14,17-eico + 0.0001 1-acylglycerol-3P-8,11-eico + 0.0001 1-acylglycerol-3P-9,12,15,18,21-tetra + 0.0001 1-acylglycerol-3P-9,12,15,18-tetraco + 0.0001 1-acylglycerol-3P-9-eicose + 0.0001 1-acylglycerol-3P-9-heptade + 0.0001 1-acylglycerol-3P-9-octade + 0.0001 1-acylglycerol-3P-9-tetrade + 0.0024 1-acylglycerol-3P-arach + 0.0208 1-acylglycerol-3P-cis-vac + 0.0013 1-acylglycerol-3P-dihomo-gamma + 0.0001 1-acylglycerol-3P-docosa + 0.0001 1-acylglycerol-3P-eico + 0.0048 1-acylglycerol-3P-gamma-lin + 0.0001 1-acylglycerol-3P-heneico + 0.0001 1-acylglycerol-3P-heptade + 0.0001 1-acylglycerol-3P-hexacosa + 0.0001 1-acylglycerol-3P-hexecose + 0.0001 1-acylglycerol-3P-laur + 0.0741 1-acylglycerol-3P-lin + 0.0037 1-acylglycerol-3P-linolen + 0.0096 1-acylglycerol-3P-myrist + 0.0001 1-acylglycerol-3P-nanode + 0.122 1-acylglycerol-3P-ol + 0.64 1-acylglycerol-3P-palm + 0.0001 1-acylglycerol-3P-palmn + 0.0001 1-acylglycerol-3P-pentade + 0.082 1-acylglycerol-3P-stea + 0.0001 1-acylglycerol-3P-tetraco + 0.0001 1-acylglycerol-3P-trico + 0.0001 1-acylglycerol-3P-tridec => 1-acylglycerol-3P-LD-TG1 pool (liver tissue) in the cytosol. 1-acylglycerol-3P-LD-TG1 pool (liver tissue) formation, no gene assigned. PMID 16137923.
- 0.0005 1-acylglycerol-3P-10,13,16,19-doco + 0.0005 1-acylglycerol-3P-10,13,16-docosa + 0.0005 1-acylglycerol-3P-10-heptade + 0.0005 1-acylglycerol-3P-11,14,17-eico + 0.0005 1-acylglycerol-3P-11,14-eicosa + 0.0005 1-acylglycerol-3P-11-docose + 0.0005 1-acylglycerol-3P-11-eico + 0.0005 1-acylglycerol-3P-12,15,18,21-tetra + 0.0005 1-acylglycerol-3P-13,16,19-doco + 0.0005 1-acylglycerol-3P-13,16-docosa + 0.0005 1-acylglycerol-3P-13-docose + 0.0005 1-acylglycerol-3P-13-eicose + 0.0005 1-acylglycerol-3P-13-octade + 0.0005 1-acylglycerol-3P-15-tetra + 0.0252 1-acylglycerol-3P-4,7,10,13,16,19-doco + 0.0039 1-acylglycerol-3P-4,7,10,13,16-docosa + 0.0109 1-acylglycerol-3P-5,8,11,14,17-eico + 0.0005 1-acylglycerol-3P-5,8,11-eico + 0.0005 1-acylglycerol-3P-5-tetrade + 0.0005 1-acylglycerol-3P-6,9,12,15,18,21-tetra + 0.0005 1-acylglycerol-3P-6,9,12,15,18-tetraco + 0.0026 1-acylglycerol-3P-6,9,12,15-octa + 0.0005 1-acylglycerol-3P-6,9-octa + 0.0056 1-acylglycerol-3P-7,10,13,16,19-docosa + 0.0011 1-acylglycerol-3P-7,10,13,16-docosa + 0.0105 1-acylglycerol-3P-7-hexade + 0.0005 1-acylglycerol-3P-7-octade + 0.0005 1-acylglycerol-3P-7-tetrade + 0.0178 1-acylglycerol-3P-8,11,14,17-eico + 0.0005 1-acylglycerol-3P-8,11-eico + 0.0005 1-acylglycerol-3P-9,12,15,18,21-tetra + 0.0005 1-acylglycerol-3P-9,12,15,18-tetraco + 0.0005 1-acylglycerol-3P-9-eicose + 0.0005 1-acylglycerol-3P-9-heptade + 0.0005 1-acylglycerol-3P-9-octade + 0.0005 1-acylglycerol-3P-9-tetrade + 0.0709 1-acylglycerol-3P-arach + 0.0271 1-acylglycerol-3P-cis-vac + 0.0228 1-acylglycerol-3P-dihomo-gamma + 0.0005 1-acylglycerol-3P-docosa + 0.0005 1-acylglycerol-3P-eico + 0.0036 1-acylglycerol-3P-gamma-lin + 0.0005 1-acylglycerol-3P-heneico + 0.0005 1-acylglycerol-3P-heptade + 0.0005 1-acylglycerol-3P-hexacosa + 0.0005 1-acylglycerol-3P-hexecose + 0.0005 1-acylglycerol-3P-laur + 0.2479 1-acylglycerol-3P-lin + 0.0047 1-acylglycerol-3P-linolen + 0.0054 1-acylglycerol-3P-myrist + 0.0005 1-acylglycerol-3P-nanode + 0.1143 1-acylglycerol-3P-ol + 0.2781 1-acylglycerol-3P-palm + 0.0005 1-acylglycerol-3P-palmn + 0.0005 1-acylglycerol-3P-pentade + 0.1271 1-acylglycerol-3P-stea + 0.0005 1-acylglycerol-3P-tetraco + 0.0005 1-acylglycerol-3P-trico + 0.0005 1-acylglycerol-3P-tridec => 1-acylglycerol-3P-LD-PC pool (liver tissue) in the cytosol. 1-acylglycerol-3P-LD-PC pool (liver tissue) formation, no gene assigned. PMID 16137924.
- 0.0005 1-acylglycerol-3P-10,13,16,19-doco + 0.0005 1-acylglycerol-3P-10,13,16-docosa + 0.0005 1-acylglycerol-3P-10-heptade + 0.0005 1-acylglycerol-3P-11,14,17-eico + 0.0005 1-acylglycerol-3P-11,14-eicosa + 0.0005 1-acylglycerol-3P-11-docose + 0.0005 1-acylglycerol-3P-11-eico + 0.0005 1-acylglycerol-3P-12,15,18,21-tetra + 0.0005 1-acylglycerol-3P-13,16,19-doco + 0.0005 1-acylglycerol-3P-13,16-docosa + 0.0005 1-acylglycerol-3P-13-docose + 0.0005 1-acylglycerol-3P-13-eicose + 0.0005 1-acylglycerol-3P-13-octade + 0.0005 1-acylglycerol-3P-15-tetra + 0.0459 1-acylglycerol-3P-4,7,10,13,16,19-doco + 0.0052 1-acylglycerol-3P-4,7,10,13,16-docosa + 0.0221 1-acylglycerol-3P-5,8,11,14,17-eico + 0.0005 1-acylglycerol-3P-5,8,11-eico + 0.0005 1-acylglycerol-3P-5-tetrade + 0.0005 1-acylglycerol-3P-6,9,12,15,18,21-tetra + 0.0005 1-acylglycerol-3P-6,9,12,15,18-tetraco + 0.0025 1-acylglycerol-3P-6,9,12,15-octa + 0.0005 1-acylglycerol-3P-6,9-octa + 0.0067 1-acylglycerol-3P-7,10,13,16,19-docosa + 0.0007 1-acylglycerol-3P-7,10,13,16-docosa + 0.0327 1-acylglycerol-3P-7-hexade + 0.0005 1-acylglycerol-3P-7-octade + 0.0005 1-acylglycerol-3P-7-tetrade + 0.0163 1-acylglycerol-3P-8,11,14,17-eico + 0.0005 1-acylglycerol-3P-8,11-eico + 0.0005 1-acylglycerol-3P-9,12,15,18,21-tetra + 0.0005 1-acylglycerol-3P-9,12,15,18-tetraco + 0.0005 1-acylglycerol-3P-9-eicose + 0.0005 1-acylglycerol-3P-9-heptade + 0.0005 1-acylglycerol-3P-9-octade + 0.0005 1-acylglycerol-3P-9-tetrade + 0.2125 1-acylglycerol-3P-arach + 0.0285 1-acylglycerol-3P-cis-vac + 0.0411 1-acylglycerol-3P-dihomo-gamma + 0.0005 1-acylglycerol-3P-docosa + 0.0005 1-acylglycerol-3P-eico + 0.0011 1-acylglycerol-3P-gamma-lin + 0.0005 1-acylglycerol-3P-heneico + 0.0005 1-acylglycerol-3P-heptade + 0.0005 1-acylglycerol-3P-hexacosa + 0.0005 1-acylglycerol-3P-hexecose + 0.0005 1-acylglycerol-3P-laur + 0.1312 1-acylglycerol-3P-lin + 0.0166 1-acylglycerol-3P-linolen + 0.0319 1-acylglycerol-3P-myrist + 0.0005 1-acylglycerol-3P-nanode + 0.0619 1-acylglycerol-3P-ol + 0.1243 1-acylglycerol-3P-palm + 0.0005 1-acylglycerol-3P-palmn + 0.0005 1-acylglycerol-3P-pentade + 0.1983 1-acylglycerol-3P-stea + 0.0005 1-acylglycerol-3P-tetraco + 0.0005 1-acylglycerol-3P-trico + 0.0005 1-acylglycerol-3P-tridec => 1-acylglycerol-3P-LD-PE pool (liver tissue) in the cytosol. 1-acylglycerol-3P-LD-PE pool (liver tissue) formation, no gene assigned. PMID 16137925.